One subsystem of AGORA2 Enterococcus faecalis B2207, a genome-scale metabolic model of Enterococcus faecalis B2207, version 2.01: 5 reactions and 6 genes.

1. 3-Hydroxy-L-Tyrosine Carboxy-Lyase, EC 4.1.1.28
   L-dopa + proton -> Carbon dioxide + Dopamine  (cytosol)
   Genes: 1157354.3.535.peg

2. prephenate dehydrogenase, EC 1.3.1.12
   Nicotinamide adenine dinucleotide + Prephenate -> 3-(4-hydroxyphenyl)pyruvate + Carbon dioxide + Nicotinamide adenine dinucleotide - reduced  (cytosol)
   Genes: 1157354.3.1386_15.peg

3. Tyrosine Transaminase, EC 2.6.1.1, 2.6.1.5, 2.6.1.57, 2.6.1.9
   2-Oxoglutarate + L-tyrosine <-> 3-(4-hydroxyphenyl)pyruvate + L-glutamate  (cytosol)
   Genes: 1157354.3.1921_21.peg or 1157354.3.2365_16_21.peg or 1157354.3.2365_16_21.peg or 1157354.3.794_21.peg

4. PrephenateNADP+ oxidoreductase(decarboxylating), EC 1.3.1.13
   Nicotinamide adenine dinucleotide phosphate + Prephenate -> 3-(4-hydroxyphenyl)pyruvate + Carbon dioxide + Nicotinamide adenine dinucleotide phosphate - reduced  (cytosol)
   Genes: S9Q_RS10275

5. L-Tyrosine Carboxy-Lyase, EC 4.1.1.25, 4.1.1.28
   proton + L-tyrosine -> Carbon dioxide + Tyramine  (cytosol)
   Genes: 1157354.3.535.peg

Genes: 1157354.3.535.peg, 1157354.3.1386_15.peg, S9Q_RS10275, 1157354.3.1921_21.peg, 1157354.3.2365_16_21.peg, 1157354.3.794_21.peg

Subsystem: Tyrosine metabolism